Transport [c, ce] in Saccharomyces cerevisiae S288C
Subsystem of The Consensus Genome-Scale Metabolic Model of Yeast (hongzhonglu/digital_cell_course), a genome-scale metabolic model of Saccharomyces cerevisiae S288C. It holds 33 reactions and 7 genes.

reaction | equation | compartment | EC | gene rule | PMID
r_1148: ergosterol transport | ergosterol [cell envelope] ⇌ ergosterol [cytoplasm] | several | - | PDR11 [YIL013C] or AUS1 [YOR011W] | 17434796
r_1162: fecosterol transport | fecosterol [cell envelope] ⇌ fecosterol [cytoplasm] | several | - | PDR11 [YIL013C] or AUS1 [YOR011W] | 17434796
r_1543: (1->3)-beta-D-glucan transport | (1->3)-beta-D-glucan [cell envelope] ⇌ (1->3)-beta-D-glucan [cytoplasm] | several | - | - | -
r_1684: choline transport | choline [cell envelope] ⇌ choline [cytoplasm] | several | - | HNM1 [YGL077C] or PNS1 [YOR161C] | -
r_2107: zymosterol transport | zymosterol [cell envelope] ⇌ zymosterol [cytoplasm] | several | - | PDR11 [YIL013C] or AUS1 [YOR011W] | -
r_3601: ATP transport, cytoplasm-cell envelope | ATP [cytoplasm] ⇌ ATP [cell envelope] | several | - | - | -
r_3602: ADP transport, cytoplasm-cell envelope | ADP [cytoplasm] ⇌ ADP [cell envelope] | several | - | - | -
r_3603: H+ transport, cytoplasm-cell envelope | H+ [cytoplasm] ⇌ H+ [cell envelope] | several | - | - | -
r_3605: phosphate transport, cytoplasm-cell envelope | phosphate [cytoplasm] ⇌ phosphate [cell envelope] | several | - | PHO87 [YCR037C] or PHO90 [YJL198W] or PHO84 [YML123C] | -
r_3608: palmitate transport, cell envelope-cytoplasm | palmitate [cell envelope] ⇌ palmitate [cytoplasm] | several | - | - | -
r_3609: palmitoleate transport, cell envelope-cytoplasm | palmitoleate [cell envelope] ⇌ palmitoleate [cytoplasm] | several | - | - | -
r_3610: stearate transport, cell envelope-cytoplasm | stearate [cell envelope] ⇌ stearate [cytoplasm] | several | - | - | -
r_3611: oleate transport, cell envelope-cytoplasm | oleate [cell envelope] ⇌ oleate [cytoplasm] | several | - | - | -
r_3612: icosanoyl-CoA transport, cell envelope-cytoplasm | icosanoyl-CoA [cell envelope] ⇌ icosanoyl-CoA [cytoplasm] | several | - | - | -
r_3613: docosanoyl-CoA transport, cell envelope-cytoplasm | docosanoyl-CoA [cell envelope] ⇌ docosanoyl-CoA [cytoplasm] | several | - | - | -
r_3614: tetracosanoyl-CoA transport, cell envelope-cytoplasm | tetracosanoyl-CoA [cell envelope] ⇌ tetracosanoyl-CoA [cytoplasm] | several | - | - | -
r_3615: hexacosanoyl-CoA transport, cell envelope-cytoplasm | hexacosanoyl-CoA [cell envelope] ⇌ hexacosanoyl-CoA [cytoplasm] | several | - | - | -
r_3616: 1-phosphatidyl-1D-myo-inositol 4,5-bisphosphate (1-16:0, 2-16:1) transport, cell envelope-cytoplasm | 1-phosphatidyl-1D-myo-inositol 4,5-bisphosphate (1-16:0, 2-16:1) [cell envelope] ⇌ 1-phosphatidyl-1D-myo-inositol 4,5-bisphosphate (1-16:0, 2-16:1) [cytoplasm] | several | - | - | -
r_3617: 1-phosphatidyl-1D-myo-inositol 4,5-bisphosphate (1-16:1, 2-16:1) transport, cell envelope-cytoplasm | 1-phosphatidyl-1D-myo-inositol 4,5-bisphosphate (1-16:1, 2-16:1) [cell envelope] ⇌ 1-phosphatidyl-1D-myo-inositol 4,5-bisphosphate (1-16:1, 2-16:1) [cytoplasm] | several | - | - | -
r_3618: 1-phosphatidyl-1D-myo-inositol 4,5-bisphosphate (1-18:0, 2-16:1) transport, cell envelope-cytoplasm | 1-phosphatidyl-1D-myo-inositol 4,5-bisphosphate (1-18:0, 2-16:1) [cell envelope] ⇌ 1-phosphatidyl-1D-myo-inositol 4,5-bisphosphate (1-18:0, 2-16:1) [cytoplasm] | several | - | - | -
r_3619: 1-phosphatidyl-1D-myo-inositol 4,5-bisphosphate (1-18:1, 2-16:1) transport, cell envelope-cytoplasm | 1-phosphatidyl-1D-myo-inositol 4,5-bisphosphate (1-18:1, 2-16:1) [cell envelope] ⇌ 1-phosphatidyl-1D-myo-inositol 4,5-bisphosphate (1-18:1, 2-16:1) [cytoplasm] | several | - | - | -
r_3620: 1-phosphatidyl-1D-myo-inositol 4,5-bisphosphate (1-16:0, 2-18:1) transport, cell envelope-cytoplasm | 1-phosphatidyl-1D-myo-inositol 4,5-bisphosphate (1-16:0, 2-18:1) [cell envelope] ⇌ 1-phosphatidyl-1D-myo-inositol 4,5-bisphosphate (1-16:0, 2-18:1) [cytoplasm] | several | - | - | -
r_3621: 1-phosphatidyl-1D-myo-inositol 4,5-bisphosphate (1-16:1, 2-18:1) transport, cell envelope-cytoplasm | 1-phosphatidyl-1D-myo-inositol 4,5-bisphosphate (1-16:1, 2-18:1) [cell envelope] ⇌ 1-phosphatidyl-1D-myo-inositol 4,5-bisphosphate (1-16:1, 2-18:1) [cytoplasm] | several | - | - | -
r_3622: 1-phosphatidyl-1D-myo-inositol 4,5-bisphosphate (1-18:0, 2-18:1) transport, cell envelope-cytoplasm | 1-phosphatidyl-1D-myo-inositol 4,5-bisphosphate (1-18:0, 2-18:1) [cell envelope] ⇌ 1-phosphatidyl-1D-myo-inositol 4,5-bisphosphate (1-18:0, 2-18:1) [cytoplasm] | several | - | - | -
r_3623: 1-phosphatidyl-1D-myo-inositol 4,5-bisphosphate (1-18:1, 2-18:1) transport, cell envelope-cytoplasm | 1-phosphatidyl-1D-myo-inositol 4,5-bisphosphate (1-18:1, 2-18:1) [cell envelope] ⇌ 1-phosphatidyl-1D-myo-inositol 4,5-bisphosphate (1-18:1, 2-18:1) [cytoplasm] | several | - | - | -
r_3624: 1-phosphatidyl-1D-myo-inositol 4-phosphate (1-16:0, 2-16:1) transport, cell envelope-cytoplasm | 1-phosphatidyl-1D-myo-inositol 4-phosphate (1-16:0, 2-16:1) [cell envelope] ⇌ 1-phosphatidyl-1D-myo-inositol 4-phosphate (1-16:0, 2-16:1) [cytoplasm] | several | - | - | -
r_3625: 1-phosphatidyl-1D-myo-inositol 4-phosphate (1-16:1, 2-16:1) transport, cell envelope-cytoplasm | 1-phosphatidyl-1D-myo-inositol 4-phosphate (1-16:1, 2-16:1) [cell envelope] ⇌ 1-phosphatidyl-1D-myo-inositol 4-phosphate (1-16:1, 2-16:1) [cytoplasm] | several | - | - | -
r_3626: 1-phosphatidyl-1D-myo-inositol 4-phosphate (1-18:0, 2-16:1) transport, cell envelope-cytoplasm | 1-phosphatidyl-1D-myo-inositol 4-phosphate (1-18:0, 2-16:1) [cell envelope] ⇌ 1-phosphatidyl-1D-myo-inositol 4-phosphate (1-18:0, 2-16:1) [cytoplasm] | several | - | - | -
r_3627: 1-phosphatidyl-1D-myo-inositol 4-phosphate (1-18:1, 2-16:1) transport, cell envelope-cytoplasm | 1-phosphatidyl-1D-myo-inositol 4-phosphate (1-18:1, 2-16:1) [cell envelope] ⇌ 1-phosphatidyl-1D-myo-inositol 4-phosphate (1-18:1, 2-16:1) [cytoplasm] | several | - | - | -
r_3628: 1-phosphatidyl-1D-myo-inositol 4-phosphate (1-16:0, 2-18:1) transport, cell envelope-cytoplasm | 1-phosphatidyl-1D-myo-inositol 4-phosphate (1-16:0, 2-18:1) [cell envelope] ⇌ 1-phosphatidyl-1D-myo-inositol 4-phosphate (1-16:0, 2-18:1) [cytoplasm] | several | - | - | -
r_3629: 1-phosphatidyl-1D-myo-inositol 4-phosphate (1-16:1, 2-18:1) transport, cell envelope-cytoplasm | 1-phosphatidyl-1D-myo-inositol 4-phosphate (1-16:1, 2-18:1) [cell envelope] ⇌ 1-phosphatidyl-1D-myo-inositol 4-phosphate (1-16:1, 2-18:1) [cytoplasm] | several | - | - | -
r_3630: 1-phosphatidyl-1D-myo-inositol 4-phosphate (1-18:0, 2-18:1) transport, cell envelope-cytoplasm | 1-phosphatidyl-1D-myo-inositol 4-phosphate (1-18:0, 2-18:1) [cell envelope] ⇌ 1-phosphatidyl-1D-myo-inositol 4-phosphate (1-18:0, 2-18:1) [cytoplasm] | several | - | - | -
r_3631: 1-phosphatidyl-1D-myo-inositol 4-phosphate (1-18:1, 2-18:1) transport, cell envelope-cytoplasm | 1-phosphatidyl-1D-myo-inositol 4-phosphate (1-18:1, 2-18:1) [cell envelope] ⇌ 1-phosphatidyl-1D-myo-inositol 4-phosphate (1-18:1, 2-18:1) [cytoplasm] | several | - | - | -